Pathway: Metabolic pathways - Lentibacter algarum (part 1 of 7)
KEGG pathway lalg01100
Organism: Lentibacter algarum (Prokaryotes > Bacteria > Alphaproteobacteria > Lentibacter)
Projected from a reference pathway through KEGG orthologs, so not all of it need apply to this organism.
Class: Pathway map

Fatty acid biosynthesis, elongation (module M00083, complete in this genome)
1) Acetyl-[acyl-carrier protein] + Malonyl-[acyl-carrier protein] <=> Acetoacetyl-[acp]. Acetyl-[acyl-carrier protein] + Malonyl-[acyl-carrier protein] <=> Acetoacetyl-[acp] + CO2 + Acyl-carrier protein (R04355, EC 2.3.1.179, 2.3.1.41). Catalysed by 3-oxoacyl-[acyl-carrier-protein] synthase I: fabB (LentiSH36_00738); 3-oxoacyl-[acyl-carrier-protein] synthase II: fabF2 (LentiSH36_01425).
2) Acetoacetyl-[acp] <=> (3R)-3-Hydroxybutanoyl-[acyl-carrier protein]. (3R)-3-Hydroxybutanoyl-[acyl-carrier protein] + NADP+ <=> Acetoacetyl-[acp] + NADPH + H+ (R04533, EC 1.1.1.100). Catalysed by 3-oxoacyl-[acyl-carrier protein] reductase: LentiSH36_01005, fabG (LentiSH36_01428), LentiSH36_02414.
3) (3R)-3-Hydroxybutanoyl-[acyl-carrier protein] <=> But-2-enoyl-[acyl-carrier protein]. (3R)-3-Hydroxybutanoyl-[acyl-carrier protein] <=> But-2-enoyl-[acyl-carrier protein] + H2O (R04428, EC 4.2.1.59). Catalysed by 3-hydroxyacyl-[acyl-carrier protein] dehydratase / trans-2-decenoyl-[acyl-carrier protein] isomerase: fabA (LentiSH36_00737); 3-hydroxyacyl-[acyl-carrier-protein] dehydratase: fabZ (LentiSH36_01337).
4) But-2-enoyl-[acyl-carrier protein] <=> Butyryl-[acp]. Butyryl-[acp] + NAD+ <=> But-2-enoyl-[acyl-carrier protein] + NADH + H+ (R04429, EC 1.3.1.9). Catalysed by enoyl-[acyl-carrier protein] reductase I: fabI1 (LentiSH36_00739), fabI2 (LentiSH36_01321). Alternatively: Butyryl-[acp] + NADP+ <=> But-2-enoyl-[acyl-carrier protein] + NADPH + H+ (R04430, EC 1.3.1.10). Catalysed by enoyl-[acyl-carrier protein] reductase I: fabI1, fabI2.
5) Butyryl-[acp] + Malonyl-[acyl-carrier protein] <=> 3-Oxohexanoyl-[acp]. Butyryl-[acp] + Malonyl-[acyl-carrier protein] <=> 3-Oxohexanoyl-[acp] + CO2 + Acyl-carrier protein (R04952, EC 2.3.1.179, 2.3.1.41). Catalysed by 3-oxoacyl-[acyl-carrier-protein] synthase I: fabB; 3-oxoacyl-[acyl-carrier-protein] synthase II: fabF2.
6) 3-Oxohexanoyl-[acp] <=> (3R)-3-Hydroxyhexanoyl-[acyl-carrier protein]. (3R)-3-Hydroxyhexanoyl-[acyl-carrier protein] + NADP+ <=> 3-Oxohexanoyl-[acp] + NADPH + H+ (R04953, EC 1.1.1.100). Catalysed by 3-oxoacyl-[acyl-carrier protein] reductase: LentiSH36_01005, fabG, LentiSH36_02414.
7) (3R)-3-Hydroxyhexanoyl-[acyl-carrier protein] <=> trans-Hex-2-enoyl-[acp]. (3R)-3-Hydroxyhexanoyl-[acyl-carrier protein] <=> trans-Hex-2-enoyl-[acp] + H2O (R04954, EC 4.2.1.59). Catalysed by 3-hydroxyacyl-[acyl-carrier protein] dehydratase / trans-2-decenoyl-[acyl-carrier protein] isomerase: fabA; 3-hydroxyacyl-[acyl-carrier-protein] dehydratase: fabZ.
8) trans-Hex-2-enoyl-[acp] <=> Hexanoyl-[acp]. Hexanoyl-[acp] + NAD+ <=> trans-Hex-2-enoyl-[acp] + NADH + H+ (R04955, EC 1.3.1.9). Catalysed by enoyl-[acyl-carrier protein] reductase I: fabI1, fabI2. Alternatively: Hexanoyl-[acp] + NADP+ <=> trans-Hex-2-enoyl-[acp] + NADPH + H+ (R04956, EC 1.3.1.10). Catalysed by enoyl-[acyl-carrier protein] reductase I: fabI1, fabI2.
9) Hexanoyl-[acp] + Malonyl-[acyl-carrier protein] <=> 3-Oxooctanoyl-[acp]. Hexanoyl-[acp] + Malonyl-[acyl-carrier protein] <=> 3-Oxooctanoyl-[acp] + CO2 + Acyl-carrier protein (R04957, EC 2.3.1.179, 2.3.1.41). Catalysed by 3-oxoacyl-[acyl-carrier-protein] synthase I: fabB; 3-oxoacyl-[acyl-carrier-protein] synthase II: fabF2.
10) 3-Oxooctanoyl-[acp] <=> (3R)-3-Hydroxyoctanoyl-[acyl-carrier protein]. (3R)-3-Hydroxyoctanoyl-[acyl-carrier protein] + NADP+ <=> 3-Oxooctanoyl-[acp] + NADPH + H+ (R04536, EC 1.1.1.100). Catalysed by 3-oxoacyl-[acyl-carrier protein] reductase: LentiSH36_01005, fabG, LentiSH36_02414.
11) (3R)-3-Hydroxyoctanoyl-[acyl-carrier protein] <=> trans-Oct-2-enoyl-[acp]. (3R)-3-Hydroxyoctanoyl-[acyl-carrier protein] <=> trans-Oct-2-enoyl-[acp] + H2O (R04537, EC 4.2.1.59). Catalysed by 3-hydroxyacyl-[acyl-carrier protein] dehydratase / trans-2-decenoyl-[acyl-carrier protein] isomerase: fabA; 3-hydroxyacyl-[acyl-carrier-protein] dehydratase: fabZ.
12) trans-Oct-2-enoyl-[acp] <=> Octanoyl-[acp]. Octanoyl-[acp] + NAD+ <=> trans-Oct-2-enoyl-[acp] + NADH + H+ (R04958, EC 1.3.1.9). Catalysed by enoyl-[acyl-carrier protein] reductase I: fabI1, fabI2. Alternatively: Octanoyl-[acp] + NADP+ <=> trans-Oct-2-enoyl-[acp] + NADPH + H+ (R04959, EC 1.3.1.10). Catalysed by enoyl-[acyl-carrier protein] reductase I: fabI1, fabI2.
13) Octanoyl-[acp] + Malonyl-[acyl-carrier protein] <=> 3-Oxodecanoyl-[acp]. Octanoyl-[acp] + Malonyl-[acyl-carrier protein] <=> 3-Oxodecanoyl-[acp] + CO2 + Acyl-carrier protein (R04960, EC 2.3.1.179, 2.3.1.41). Catalysed by 3-oxoacyl-[acyl-carrier-protein] synthase I: fabB; 3-oxoacyl-[acyl-carrier-protein] synthase II: fabF2.
14) 3-Oxodecanoyl-[acp] <=> (3R)-3-Hydroxydecanoyl-[acyl-carrier protein]. (3R)-3-Hydroxydecanoyl-[acyl-carrier protein] + NADP+ <=> 3-Oxodecanoyl-[acp] + NADPH (R04534, EC 1.1.1.100). Catalysed by 3-oxoacyl-[acyl-carrier protein] reductase: LentiSH36_01005, fabG, LentiSH36_02414.
15) (3R)-3-Hydroxydecanoyl-[acyl-carrier protein] <=> trans-Dec-2-enoyl-[acp]. (3R)-3-Hydroxydecanoyl-[acyl-carrier protein] <=> trans-Dec-2-enoyl-[acp] + H2O (R04535, EC 4.2.1.59). Catalysed by 3-hydroxyacyl-[acyl-carrier protein] dehydratase / trans-2-decenoyl-[acyl-carrier protein] isomerase: fabA; 3-hydroxyacyl-[acyl-carrier-protein] dehydratase: fabZ.
16) trans-Dec-2-enoyl-[acp] <=> Decanoyl-[acp]. Decanoyl-[acp] + NAD+ <=> trans-Dec-2-enoyl-[acp] + NADH + H+ (R04961, EC 1.3.1.9). Catalysed by enoyl-[acyl-carrier protein] reductase I: fabI1, fabI2. Alternatively: Decanoyl-[acp] + NADP+ <=> trans-Dec-2-enoyl-[acp] + NADPH + H+ (R04962, EC 1.3.1.10). Catalysed by enoyl-[acyl-carrier protein] reductase I: fabI1, fabI2.
17) Decanoyl-[acp] + Malonyl-[acyl-carrier protein] <=> 3-Oxododecanoyl-[acp]. Decanoyl-[acp] + Malonyl-[acyl-carrier protein] <=> 3-Oxododecanoyl-[acp] + CO2 + Acyl-carrier protein (R04963, EC 2.3.1.179, 2.3.1.41). Catalysed by 3-oxoacyl-[acyl-carrier-protein] synthase I: fabB; 3-oxoacyl-[acyl-carrier-protein] synthase II: fabF2.
18) 3-Oxododecanoyl-[acp] <=> (3R)-3-Hydroxydodecanoyl-[acyl-carrier protein]. (3R)-3-Hydroxydodecanoyl-[acyl-carrier protein] + NADP+ <=> 3-Oxododecanoyl-[acp] + NADPH + H+ (R04964, EC 1.1.1.100). Catalysed by 3-oxoacyl-[acyl-carrier protein] reductase: LentiSH36_01005, fabG, LentiSH36_02414.
19) (3R)-3-Hydroxydodecanoyl-[acyl-carrier protein] <=> trans-Dodec-2-enoyl-[acp]. (3R)-3-Hydroxydodecanoyl-[acyl-carrier protein] <=> trans-Dodec-2-enoyl-[acp] + H2O (R04965, EC 4.2.1.59). Catalysed by 3-hydroxyacyl-[acyl-carrier protein] dehydratase / trans-2-decenoyl-[acyl-carrier protein] isomerase: fabA; 3-hydroxyacyl-[acyl-carrier-protein] dehydratase: fabZ.
20) trans-Dodec-2-enoyl-[acp] <=> Dodecanoyl-[acyl-carrier protein]. Dodecanoyl-[acyl-carrier protein] + NAD+ <=> trans-Dodec-2-enoyl-[acp] + NADH + H+ (R04724, EC 1.3.1.9). Catalysed by enoyl-[acyl-carrier protein] reductase I: fabI1, fabI2. Alternatively: Dodecanoyl-[acyl-carrier protein] + NADP+ <=> trans-Dodec-2-enoyl-[acp] + NADPH + H+ (R04725, EC 1.3.1.10). Catalysed by enoyl-[acyl-carrier protein] reductase I: fabI1, fabI2.
21) Dodecanoyl-[acyl-carrier protein] + Malonyl-[acyl-carrier protein] <=> 3-Oxotetradecanoyl-[acp]. Dodecanoyl-[acyl-carrier protein] + Malonyl-[acyl-carrier protein] <=> 3-Oxotetradecanoyl-[acp] + CO2 + Acyl-carrier protein (R04726, EC 2.3.1.179, 2.3.1.41). Catalysed by 3-oxoacyl-[acyl-carrier-protein] synthase I: fabB; 3-oxoacyl-[acyl-carrier-protein] synthase II: fabF2.
22) 3-Oxotetradecanoyl-[acp] <=> (3R)-3-Hydroxytetradecanoyl-[acyl-carrier protein]. (3R)-3-Hydroxytetradecanoyl-[acyl-carrier protein] + NADP+ <=> 3-Oxotetradecanoyl-[acp] + NADPH + H+ (R04566, EC 1.1.1.100). Catalysed by 3-oxoacyl-[acyl-carrier protein] reductase: LentiSH36_01005, fabG, LentiSH36_02414.
23) (3R)-3-Hydroxytetradecanoyl-[acyl-carrier protein] <=> trans-Tetradec-2-enoyl-[acp]. (3R)-3-Hydroxytetradecanoyl-[acyl-carrier protein] <=> trans-Tetradec-2-enoyl-[acp] + H2O (R04568, EC 4.2.1.59). Catalysed by 3-hydroxyacyl-[acyl-carrier protein] dehydratase / trans-2-decenoyl-[acyl-carrier protein] isomerase: fabA; 3-hydroxyacyl-[acyl-carrier-protein] dehydratase: fabZ.
24) trans-Tetradec-2-enoyl-[acp] <=> Tetradecanoyl-[acp]. Tetradecanoyl-[acp] + NAD+ <=> trans-Tetradec-2-enoyl-[acp] + NADH + H+ (R04966, EC 1.3.1.9). Catalysed by enoyl-[acyl-carrier protein] reductase I: fabI1, fabI2. Alternatively: Tetradecanoyl-[acp] + NADP+ <=> trans-Tetradec-2-enoyl-[acp] + NADPH + H+ (R04967, EC 1.3.1.10). Catalysed by enoyl-[acyl-carrier protein] reductase I: fabI1, fabI2.
25) Tetradecanoyl-[acp] + Malonyl-[acyl-carrier protein] <=> 3-Oxohexadecanoyl-[acp]. Tetradecanoyl-[acp] + Malonyl-[acyl-carrier protein] <=> 3-Oxohexadecanoyl-[acp] + CO2 + Acyl-carrier protein (R04968, EC 2.3.1.179, 2.3.1.41). Catalysed by 3-oxoacyl-[acyl-carrier-protein] synthase I: fabB; 3-oxoacyl-[acyl-carrier-protein] synthase II: fabF2.
26) 3-Oxohexadecanoyl-[acp] <=> (3R)-3-Hydroxypalmitoyl-[acyl-carrier protein]. (3R)-3-Hydroxypalmitoyl-[acyl-carrier protein] + NADP+ <=> 3-Oxohexadecanoyl-[acp] + NADPH + H+ (R04543, EC 1.1.1.100). Catalysed by 3-oxoacyl-[acyl-carrier protein] reductase: LentiSH36_01005, fabG, LentiSH36_02414.
27) (3R)-3-Hydroxypalmitoyl-[acyl-carrier protein] <=> trans-Hexadec-2-enoyl-[acp]. (3R)-3-Hydroxypalmitoyl-[acyl-carrier protein] <=> trans-Hexadec-2-enoyl-[acp] + H2O (R04544, EC 4.2.1.59). Catalysed by 3-hydroxyacyl-[acyl-carrier protein] dehydratase / trans-2-decenoyl-[acyl-carrier protein] isomerase: fabA; 3-hydroxyacyl-[acyl-carrier-protein] dehydratase: fabZ.
28) trans-Hexadec-2-enoyl-[acp] <=> Hexadecanoyl-[acp]. Hexadecanoyl-[acp] + NAD+ <=> trans-Hexadec-2-enoyl-[acp] + NADH + H+ (R04969, EC 1.3.1.9). Catalysed by enoyl-[acyl-carrier protein] reductase I: fabI1, fabI2. Alternatively: Hexadecanoyl-[acp] + NADP+ <=> trans-Hexadec-2-enoyl-[acp] + NADPH + H+ (R04970, EC 1.3.1.10). Catalysed by enoyl-[acyl-carrier protein] reductase I: fabI1, fabI2.

beta-Oxidation (module M00087, complete in this genome)
1) Palmitoyl-CoA <=> trans-Hexadec-2-enoyl-CoA. Palmitoyl-CoA + FAD <=> trans-Hexadec-2-enoyl-CoA + FADH2 (R01279, EC 1.3.8.7, 1.3.8.8). Catalysed by acyl-CoA dehydrogenase: LentiSH36_01822, acdA2 (LentiSH36_02547), acdA3 (LentiSH36_02632); long-chain-acyl-CoA dehydrogenase: LentiSH36_00208.
2) trans-Hexadec-2-enoyl-CoA <=> (S)-3-Hydroxyhexadecanoyl-CoA. (S)-3-Hydroxyhexadecanoyl-CoA <=> trans-Hexadec-2-enoyl-CoA + H2O (R04738, EC 4.2.1.17). Catalysed by 3-hydroxyacyl-CoA dehydrogenase / enoyl-CoA hydratase / 3-hydroxybutyryl-CoA epimerase: fadJ (LentiSH36_00204).
3) (S)-3-Hydroxyhexadecanoyl-CoA <=> 3-Oxopalmitoyl-CoA. (S)-3-Hydroxyhexadecanoyl-CoA + NAD+ <=> 3-Oxopalmitoyl-CoA + NADH + H+ (R04737, EC 1.1.1.35). Catalysed by 3-hydroxyacyl-CoA dehydrogenase / enoyl-CoA hydratase / 3-hydroxybutyryl-CoA epimerase: fadJ; 3-hydroxyacyl-CoA dehydrogenase: LentiSH36_00782, LentiSH36_01038, LentiSH36_02057.
4) 3-Oxopalmitoyl-CoA <=> Tetradecanoyl-CoA + Acetyl-CoA. Tetradecanoyl-CoA + Acetyl-CoA <=> CoA + 3-Oxopalmitoyl-CoA (R03991, EC 2.3.1.16). Catalysed by acetyl-CoA acyltransferase: fadA1 (LentiSH36_02056).
5) Tetradecanoyl-CoA <=> trans-Tetradec-2-enoyl-CoA. Tetradecanoyl-CoA + FAD <=> trans-Tetradec-2-enoyl-CoA + FADH2 (R03990, EC 1.3.8.7, 1.3.8.8). Catalysed by acyl-CoA dehydrogenase: LentiSH36_01822, acdA2, acdA3; long-chain-acyl-CoA dehydrogenase: LentiSH36_00208.
6) trans-Tetradec-2-enoyl-CoA <=> (S)-3-Hydroxytetradecanoyl-CoA. (S)-3-Hydroxytetradecanoyl-CoA <=> trans-Tetradec-2-enoyl-CoA + H2O (R04740, EC 4.2.1.17). Catalysed by 3-hydroxyacyl-CoA dehydrogenase / enoyl-CoA hydratase / 3-hydroxybutyryl-CoA epimerase: fadJ.
7) (S)-3-Hydroxytetradecanoyl-CoA <=> 3-Oxotetradecanoyl-CoA. (S)-3-Hydroxytetradecanoyl-CoA + NAD+ <=> 3-Oxotetradecanoyl-CoA + NADH (R04739, EC 1.1.1.35). Catalysed by 3-hydroxyacyl-CoA dehydrogenase / enoyl-CoA hydratase / 3-hydroxybutyryl-CoA epimerase: fadJ; 3-hydroxyacyl-CoA dehydrogenase: LentiSH36_00782, LentiSH36_01038, LentiSH36_02057.
8) 3-Oxotetradecanoyl-CoA <=> Lauroyl-CoA + Acetyl-CoA. Lauroyl-CoA + Acetyl-CoA <=> CoA + 3-Oxotetradecanoyl-CoA (R03858, EC 2.3.1.16). Catalysed by acetyl-CoA acyltransferase: fadA1.
9) Lauroyl-CoA <=> 2-trans-Dodecenoyl-CoA. Lauroyl-CoA + FAD <=> 2-trans-Dodecenoyl-CoA + FADH2 (R03857, EC 1.3.8.7, 1.3.8.8). Catalysed by acyl-CoA dehydrogenase: LentiSH36_01822, acdA2, acdA3; long-chain-acyl-CoA dehydrogenase: LentiSH36_00208.
10) 2-trans-Dodecenoyl-CoA <=> (S)-3-Hydroxydodecanoyl-CoA. (S)-3-Hydroxydodecanoyl-CoA <=> 2-trans-Dodecenoyl-CoA + H2O (R04170, EC 4.2.1.17). Catalysed by 3-hydroxyacyl-CoA dehydrogenase / enoyl-CoA hydratase / 3-hydroxybutyryl-CoA epimerase: fadJ.
11) (S)-3-Hydroxydodecanoyl-CoA <=> 3-Oxododecanoyl-CoA. (S)-3-Hydroxydodecanoyl-CoA + NAD+ <=> 3-Oxododecanoyl-CoA + NADH + H+ (R04741, EC 1.1.1.35). Catalysed by 3-hydroxyacyl-CoA dehydrogenase / enoyl-CoA hydratase / 3-hydroxybutyryl-CoA epimerase: fadJ; 3-hydroxyacyl-CoA dehydrogenase: LentiSH36_00782, LentiSH36_01038, LentiSH36_02057.
12) 3-Oxododecanoyl-CoA <=> Decanoyl-CoA + Acetyl-CoA. Decanoyl-CoA + Acetyl-CoA <=> CoA + 3-Oxododecanoyl-CoA (R04742, EC 2.3.1.16). Catalysed by acetyl-CoA acyltransferase: fadA1.
13) Decanoyl-CoA <=> trans-Dec-2-enoyl-CoA. Decanoyl-CoA + FAD <=> trans-Dec-2-enoyl-CoA + FADH2 (R04754, EC 1.3.8.7, 1.3.8.8). Catalysed by acyl-CoA dehydrogenase: LentiSH36_01822, acdA2, acdA3; long-chain-acyl-CoA dehydrogenase: LentiSH36_00208.
14) trans-Dec-2-enoyl-CoA <=> (S)-Hydroxydecanoyl-CoA. (S)-Hydroxydecanoyl-CoA <=> trans-Dec-2-enoyl-CoA + H2O (R04744, EC 4.2.1.17). Catalysed by 3-hydroxyacyl-CoA dehydrogenase / enoyl-CoA hydratase / 3-hydroxybutyryl-CoA epimerase: fadJ.
15) (S)-Hydroxydecanoyl-CoA <=> 3-Oxodecanoyl-CoA. (S)-Hydroxydecanoyl-CoA + NAD+ <=> 3-Oxodecanoyl-CoA + NADH + H+ (R04743, EC 1.1.1.35). Catalysed by 3-hydroxyacyl-CoA dehydrogenase: LentiSH36_00782, LentiSH36_01038, LentiSH36_02057.
16) 3-Oxodecanoyl-CoA <=> Octanoyl-CoA + Acetyl-CoA. Octanoyl-CoA + Acetyl-CoA <=> CoA + 3-Oxodecanoyl-CoA (R03778, EC 2.3.1.16). Catalysed by acetyl-CoA acyltransferase: fadA1.
17) Octanoyl-CoA <=> trans-Oct-2-enoyl-CoA. Octanoyl-CoA + FAD <=> trans-Oct-2-enoyl-CoA + FADH2 (R03777, EC 1.3.8.7, 1.3.8.8). Catalysed by acyl-CoA dehydrogenase: LentiSH36_01822, acdA2, acdA3; long-chain-acyl-CoA dehydrogenase: LentiSH36_00208.
18) trans-Oct-2-enoyl-CoA <=> (S)-3-Hydroxyoctanoyl-CoA. (S)-3-Hydroxyoctanoyl-CoA <=> trans-Oct-2-enoyl-CoA + H2O (R04746, EC 4.2.1.17). Catalysed by 3-hydroxyacyl-CoA dehydrogenase / enoyl-CoA hydratase / 3-hydroxybutyryl-CoA epimerase: fadJ.
19) (S)-3-Hydroxyoctanoyl-CoA <=> 3-Oxooctanoyl-CoA. (S)-3-Hydroxyoctanoyl-CoA + NAD+ <=> 3-Oxooctanoyl-CoA + NADH + H+ (R04745, EC 1.1.1.35). Catalysed by 3-hydroxyacyl-CoA dehydrogenase / enoyl-CoA hydratase / 3-hydroxybutyryl-CoA epimerase: fadJ; 3-hydroxyacyl-CoA dehydrogenase: LentiSH36_00782, LentiSH36_01038, LentiSH36_02057.
20) 3-Oxooctanoyl-CoA <=> Hexanoyl-CoA + Acetyl-CoA. Hexanoyl-CoA + Acetyl-CoA <=> CoA + 3-Oxooctanoyl-CoA (R04747, EC 2.3.1.16). Catalysed by acetyl-CoA acyltransferase: fadA1.
21) Hexanoyl-CoA <=> trans-Hex-2-enoyl-CoA. Hexanoyl-CoA + FAD <=> trans-Hex-2-enoyl-CoA + FADH2 (R04751, EC 1.3.8.7, 1.3.8.8). Catalysed by acyl-CoA dehydrogenase: LentiSH36_01822, acdA2, acdA3; long-chain-acyl-CoA dehydrogenase: LentiSH36_00208.
22) trans-Hex-2-enoyl-CoA <=> (S)-Hydroxyhexanoyl-CoA. (S)-Hydroxyhexanoyl-CoA <=> trans-Hex-2-enoyl-CoA + H2O (R04749, EC 4.2.1.17). Catalysed by 3-hydroxyacyl-CoA dehydrogenase / enoyl-CoA hydratase / 3-hydroxybutyryl-CoA epimerase: fadJ.
23) (S)-Hydroxyhexanoyl-CoA <=> 3-Oxohexanoyl-CoA. (S)-Hydroxyhexanoyl-CoA + NAD+ <=> 3-Oxohexanoyl-CoA + NADH + H+ (R04748, EC 1.1.1.35). Catalysed by 3-hydroxyacyl-CoA dehydrogenase / enoyl-CoA hydratase / 3-hydroxybutyryl-CoA epimerase: fadJ; 3-hydroxyacyl-CoA dehydrogenase: LentiSH36_00782, LentiSH36_01038, LentiSH36_02057.
24) 3-Oxohexanoyl-CoA <=> Butanoyl-CoA + Acetyl-CoA. Acetyl-CoA + Butanoyl-CoA <=> CoA + 3-Oxohexanoyl-CoA (R01177, EC 2.3.1.16, 2.3.1.9). Catalysed by acetyl-CoA C-acetyltransferase: LentiSH36_00091, fadA2 (LentiSH36_00206), phaA (LentiSH36_01914), fadA1, LentiSH36_02929.
25) Butanoyl-CoA <=> Crotonoyl-CoA. Butanoyl-CoA + FAD <=> FADH2 + Crotonoyl-CoA (R01175, EC 1.3.8.7). Catalysed by acyl-CoA dehydrogenase: LentiSH36_01822, acdA2, acdA3.
26) Crotonoyl-CoA <=> (S)-3-Hydroxybutanoyl-CoA. (S)-3-Hydroxybutanoyl-CoA <=> Crotonoyl-CoA + H2O (R03026, EC 4.2.1.150, 4.2.1.17). Catalysed by short-chain-enoyl-CoA hydratase: LentiSH36_03006; 3-hydroxyacyl-CoA dehydrogenase / enoyl-CoA hydratase / 3-hydroxybutyryl-CoA epimerase: fadJ.
27) (S)-3-Hydroxybutanoyl-CoA <=> Acetoacetyl-CoA. (S)-3-Hydroxybutanoyl-CoA + NAD+ <=> Acetoacetyl-CoA + NADH + H+ (R01975, EC 1.1.1.35). Catalysed by 3-hydroxyacyl-CoA dehydrogenase / enoyl-CoA hydratase / 3-hydroxybutyryl-CoA epimerase: fadJ; 3-hydroxyacyl-CoA dehydrogenase: LentiSH36_00782, LentiSH36_01038, LentiSH36_02057.
28) Acetoacetyl-CoA <=> Acetyl-CoA. 2 Acetyl-CoA <=> CoA + Acetoacetyl-CoA (R00238, EC 2.3.1.16, 2.3.1.9). Catalysed by acetyl-CoA C-acetyltransferase: LentiSH36_00091, fadA2, phaA, fadA1, LentiSH36_02929.

Ethylmalonyl pathway (module M00373, complete in this genome)
1) Acetyl-CoA <=> Acetoacetyl-CoA. Reaction R00238 (LentiSH36_00091, fadA2, phaA, fadA1, LentiSH36_02929), as in step 28 of module M00087.
2) Acetoacetyl-CoA <=> (R)-3-Hydroxybutanoyl-CoA. (R)-3-Hydroxybutanoyl-CoA + NADP+ <=> Acetoacetyl-CoA + NADPH + H+ (R01977, EC 1.1.1.36). Catalysed by acetoacetyl-CoA reductase: phaB (LentiSH36_01915).
3) (R)-3-Hydroxybutanoyl-CoA <=> Crotonoyl-CoA. (R)-3-Hydroxybutanoyl-CoA <=> Crotonoyl-CoA + H2O (R03027, EC 4.2.1.55). Catalysed by 3-hydroxybutyryl-CoA dehydratase: LentiSH36_01908.
4) Crotonoyl-CoA <=> (2S)-Ethylmalonyl-CoA. (2S)-Ethylmalonyl-CoA + NADP+ <=> Crotonoyl-CoA + CO2 + NADPH + H+ (R09291, EC 1.3.1.85). Catalysed by crotonyl-CoA carboxylase/reductase: LentiSH36_00624.
5) (2S)-Ethylmalonyl-CoA <=> (2R)-Ethylmalonyl-CoA (R09979, EC 5.1.99.1). Catalysed by methylmalonyl-CoA/ethylmalonyl-CoA epimerase: LentiSH36_00080.
6) (2R)-Ethylmalonyl-CoA <=> (2S)-Methylsuccinyl-CoA (R09292, EC 5.4.99.63). Catalysed by ethylmalonyl-CoA mutase: mutB (LentiSH36_00622).
7) (2S)-Methylsuccinyl-CoA <=> 2-Methylfumaryl-CoA. (2S)-Methylsuccinyl-CoA + Electron-transferring flavoprotein <=> 2-Methylfumaryl-CoA + Reduced electron-transferring flavoprotein (R09293, EC 1.3.8.12). Catalysed by (2S)-methylsuccinyl-CoA dehydrogenase: LentiSH36_01963.
8) 2-Methylfumaryl-CoA <=> L-erythro-3-Methylmalyl-CoA. L-erythro-3-Methylmalyl-CoA <=> 2-Methylfumaryl-CoA + H2O (R05076, EC 4.2.1.148). Catalysed by 2-methylfumaryl-CoA hydratase: LentiSH36_00612.
9) L-erythro-3-Methylmalyl-CoA <=> Propanoyl-CoA + Glyoxylate. Propanoyl-CoA + Glyoxylate <=> L-erythro-3-Methylmalyl-CoA (R00934, EC 4.1.3.24). Catalysed by malyl-CoA/(S)-citramalyl-CoA lyase: LentiSH36_02533.
10) Glyoxylate <=> L-Malyl-CoA. L-Malyl-CoA <=> Acetyl-CoA + Glyoxylate (R00473, EC 4.1.3.24). Catalysed by malyl-CoA/(S)-citramalyl-CoA lyase: LentiSH36_02533.
11) L-Malyl-CoA <=> (S)-Malate. L-Malyl-CoA + H2O <=> (S)-Malate + CoA (R10612, EC 3.1.2.30). Catalysed by (3S)-malyl-CoA thioesterase: LentiSH36_00609.
12) From the product of step 9: Propanoyl-CoA <=> (S)-Methylmalonyl-CoA. ATP + Propanoyl-CoA + HCO3- <=> ADP + Orthophosphate + (S)-Methylmalonyl-CoA (R01859, EC 6.4.1.3). Catalysed by propionyl-CoA carboxylase alpha subunit: pccA (LentiSH36_01722); propionyl-CoA carboxylase beta subunit: pccB (LentiSH36_01727).
13) (S)-Methylmalonyl-CoA <=> (R)-Methylmalonyl-CoA. (R)-Methylmalonyl-CoA <=> (S)-Methylmalonyl-CoA (R02765, EC 5.1.99.1). Catalysed by methylmalonyl-CoA/ethylmalonyl-CoA epimerase: LentiSH36_00080.
14) (R)-Methylmalonyl-CoA <=> Succinyl-CoA (R00833, EC 5.4.99.2). Catalysed by methylmalonyl-CoA mutase: bhbA (LentiSH36_01718).

Pentose phosphate pathway (Pentose phosphate cycle) (module M00004, complete in this genome)
1) beta-D-Glucose 6-phosphate <=> D-Glucono-1,5-lactone 6-phosphate. beta-D-Glucose 6-phosphate + NADP+ <=> D-Glucono-1,5-lactone 6-phosphate + NADPH + H+ (R02736, EC 1.1.1.363, 1.1.1.49). Catalysed by glucose-6-phosphate 1-dehydrogenase: zwf1 (LentiSH36_01361). Alternatively: beta-D-Glucose 6-phosphate + NAD+ <=> D-Glucono-1,5-lactone 6-phosphate + NADH + H+ (R10907, EC 1.1.1.363). Catalysed by glucose-6-phosphate 1-dehydrogenase: zwf1.
2) D-Glucono-1,5-lactone 6-phosphate <=> 6-Phospho-D-gluconate. D-Glucono-1,5-lactone 6-phosphate + H2O <=> 6-Phospho-D-gluconate (R02035, EC 3.1.1.31). Catalysed by 6-phosphogluconolactonase: pgl (LentiSH36_01360).
3) 6-Phospho-D-gluconate <=> D-Ribulose 5-phosphate. 6-Phospho-D-gluconate + NADP+ <=> D-Ribulose 5-phosphate + CO2 + NADPH + H+ (R01528, EC 1.1.1.44). Catalysed by 6-phosphogluconate dehydrogenase: mmsB_1 (LentiSH36_00115). Alternatively: 6-Phospho-D-gluconate + NAD+ <=> D-Ribulose 5-phosphate + CO2 + NADH + H+ (R10221, EC 1.1.1.343). Catalysed by 6-phosphogluconate dehydrogenase: mmsB_1.
4) D-Ribulose 5-phosphate <=> D-Xylulose 5-phosphate (R01529, EC 5.1.3.1). Catalysed by ribulose-phosphate 3-epimerase: rpe (LentiSH36_02422).
5) From the product of step 3: D-Ribulose 5-phosphate <=> D-Ribose 5-phosphate. D-Ribose 5-phosphate <=> D-Ribulose 5-phosphate (R01056, EC 5.3.1.6). Catalysed by ribose 5-phosphate isomerase A: rpiA (LentiSH36_01815); ribose 5-phosphate isomerase B: rpiB (LentiSH36_02450).
6) D-Ribose 5-phosphate + D-Xylulose 5-phosphate <=> Sedoheptulose 7-phosphate + D-Glyceraldehyde 3-phosphate. Sedoheptulose 7-phosphate + D-Glyceraldehyde 3-phosphate <=> D-Ribose 5-phosphate + D-Xylulose 5-phosphate (R01641, EC 2.2.1.1). Catalysed by transketolase: tktA (LentiSH36_01393).
7) Sedoheptulose 7-phosphate + D-Glyceraldehyde 3-phosphate <=> D-Erythrose 4-phosphate + D-Fructose 6-phosphate (R08575, EC 2.2.1.2). Catalysed by transaldolase: tal (LentiSH36_00546).
8) D-Erythrose 4-phosphate + D-Xylulose 5-phosphate <=> D-Fructose 6-phosphate + D-Glyceraldehyde 3-phosphate. D-Fructose 6-phosphate + D-Glyceraldehyde 3-phosphate <=> D-Erythrose 4-phosphate + D-Xylulose 5-phosphate (R01067, EC 2.2.1.1). Catalysed by transketolase: tktA.
9) D-Fructose 6-phosphate <=> alpha-D-Glucose 6-phosphate. alpha-D-Glucose 6-phosphate <=> D-Fructose 6-phosphate (R13199, EC 5.3.1.9). Catalysed by glucose-6-phosphate isomerase: pgi (LentiSH36_01359).
10) alpha-D-Glucose 6-phosphate <=> beta-D-Glucose 6-phosphate (R02739, EC 5.3.1.9). Catalysed by glucose-6-phosphate isomerase: pgi.

Citrate cycle (TCA cycle, Krebs cycle) (module M00009, complete in this genome)
1) Acetyl-CoA + Oxaloacetate <=> Citrate. Citrate + CoA <=> Acetyl-CoA + H2O + Oxaloacetate (R00351, EC 2.3.3.1, 2.3.3.5). Catalysed by citrate synthase: gltA2 (LentiSH36_00017), gltA1 (LentiSH36_01152).
2) Citrate <=> Isocitrate. Citrate <=> cis-Aconitate + H2O (R01325, EC 4.2.1.3). Catalysed by aconitate hydratase: acnA (LentiSH36_01267); aconitate hydratase 2 / 2-methylisocitrate dehydratase: acnB (LentiSH36_01266). Then: Isocitrate <=> cis-Aconitate + H2O (R01900, EC 4.2.1.3). Catalysed by aconitate hydratase: acnA; aconitate hydratase 2 / 2-methylisocitrate dehydratase: acnB. Alternatively: Citrate <=> Isocitrate (R01324, EC 4.2.1.3). Catalysed by aconitate hydratase: acnA; aconitate hydratase 2 / 2-methylisocitrate dehydratase: acnB.
3) Isocitrate <=> 2-Oxoglutarate. Isocitrate + NADP+ <=> Oxalosuccinate + NADPH + H+ (R01899, EC 1.1.1.42). Catalysed by isocitrate dehydrogenase: icd (LentiSH36_01214). Then: Oxalosuccinate <=> 2-Oxoglutarate + CO2 (R00268, EC 1.1.1.42). Catalysed by isocitrate dehydrogenase: icd. Alternatively: Isocitrate + NADP+ <=> 2-Oxoglutarate + CO2 + NADPH + H+ (R00267, EC 1.1.1.42). Catalysed by isocitrate dehydrogenase: icd.
4) 2-Oxoglutarate + Enzyme N6-(lipoyl)lysine => [Dihydrolipoyllysine-residue succinyltransferase] S-succinyldihydrolipoyllysine. 2-Oxoglutarate + Thiamin diphosphate <=> 3-Carboxy-1-hydroxypropyl-ThPP + CO2 (R00621, EC 1.2.4.2). Catalysed by 2-oxoglutarate dehydrogenase E1 component: sucA (LentiSH36_00603). Then: 3-Carboxy-1-hydroxypropyl-ThPP + Enzyme N6-(lipoyl)lysine <=> [Dihydrolipoyllysine-residue succinyltransferase] S-succinyldihydrolipoyllysine + Thiamin diphosphate (R03316, EC 1.2.4.2). Catalysed by 2-oxoglutarate dehydrogenase E1 component: sucA. Alternatively: 2-Oxoglutarate + Enzyme N6-(lipoyl)lysine <=> [Dihydrolipoyllysine-residue succinyltransferase] S-succinyldihydrolipoyllysine + CO2 (R01700, EC 1.2.4.2). Catalysed by 2-oxoglutarate dehydrogenase E1 component: sucA.
5) [Dihydrolipoyllysine-residue succinyltransferase] S-succinyldihydrolipoyllysine => Succinyl-CoA + Enzyme N6-(dihydrolipoyl)lysine. Succinyl-CoA + Enzyme N6-(dihydrolipoyl)lysine <=> CoA + [Dihydrolipoyllysine-residue succinyltransferase] S-succinyldihydrolipoyllysine (R02570, EC 2.3.1.61). Catalysed by 2-oxoglutarate dehydrogenase E2 component (dihydrolipoamide succinyltransferase): sucB (LentiSH36_00602).
6) Enzyme N6-(dihydrolipoyl)lysine <=> Enzyme N6-(lipoyl)lysine. Enzyme N6-(dihydrolipoyl)lysine + NAD+ <=> Enzyme N6-(lipoyl)lysine + NADH + H+ (R07618, EC 1.8.1.4). Catalysed by dihydrolipoyl dehydrogenase: lpd2 (LentiSH36_00600), lpdA2 (LentiSH36_01413).
7) Succinyl-CoA <=> Succinate. ATP + Succinate + CoA <=> ADP + Orthophosphate + Succinyl-CoA (R00405, EC 6.2.1.5). Catalysed by succinyl-CoA synthetase alpha subunit: sucD (LentiSH36_00604); succinyl-CoA synthetase beta subunit: sucC (LentiSH36_00605).
8) Succinate <=> Fumarate. Quinone + Succinate <=> Hydroquinone + Fumarate (R02164, EC 1.3.5.1). Catalysed by succinate dehydrogenase flavoprotein subunit: sdhA (LentiSH36_00615); succinate dehydrogenase iron-sulfur subunit: sdhB (LentiSH36_00617); succinate dehydrogenase cytochrome b subunit: sdhC (LentiSH36_00613); succinate dehydrogenase membrane anchor subunit: sdhD (LentiSH36_00614).
9) Fumarate <=> (S)-Malate. (S)-Malate <=> Fumarate + H2O (R01082, EC 4.2.1.2). Catalysed by fumarate hydratase, class II: fumC (LentiSH36_01111).
10) (S)-Malate <=> Oxaloacetate. (S)-Malate + NAD+ <=> Oxaloacetate + NADH + H+ (R00342, EC 1.1.1.37). Catalysed by malate dehydrogenase: mdh (LentiSH36_00606).

Valine/isoleucine biosynthesis, pyruvate => valine / 2-oxobutanoate => isoleucine (module M00019, complete in this genome)
1) Pyruvate <=> (S)-2-Acetolactate. (S)-2-Acetolactate + CO2 <=> 2 Pyruvate (R00226, EC 2.2.1.6). Catalysed by acetolactate synthase I/II/III large subunit: ilvI2 (LentiSH36_01557), LentiSH36_02670; acetolactate synthase I/III small subunit: ilvH (LentiSH36_01558).
2) (S)-2-Acetolactate <=> 3-Hydroxy-3-methyl-2-oxobutanoic acid (R05071, EC 1.1.1.86). Catalysed by ketol-acid reductoisomerase: ilvC (LentiSH36_00689).
3) 3-Hydroxy-3-methyl-2-oxobutanoic acid => (R)-2,3-Dihydroxy-3-methylbutanoate. (R)-2,3-Dihydroxy-3-methylbutanoate + NADP+ <=> 3-Hydroxy-3-methyl-2-oxobutanoic acid + NADPH + H+ (R04440, EC 1.1.1.86). Catalysed by ketol-acid reductoisomerase: ilvC.
Alternative to steps 2-3: (S)-2-Acetolactate => (R)-2,3-Dihydroxy-3-methylbutanoate. (R)-2,3-Dihydroxy-3-methylbutanoate + NADP+ <=> (S)-2-Acetolactate + NADPH + H+ (R04439, EC 1.1.1.86). Catalysed by ketol-acid reductoisomerase: ilvC.
4) (R)-2,3-Dihydroxy-3-methylbutanoate <=> 3-Methyl-2-oxobutanoic acid. (R)-2,3-Dihydroxy-3-methylbutanoate <=> 3-Methyl-2-oxobutanoic acid + H2O (R04441, EC 4.2.1.9). Catalysed by dihydroxy-acid dehydratase: livD_1 (LentiSH36_00035), livD_2 (LentiSH36_02365).
5) 3-Methyl-2-oxobutanoic acid <=> L-Valine. L-Valine + 2-Oxoglutarate <=> 3-Methyl-2-oxobutanoic acid + L-Glutamate (R01214, EC 2.6.1.42). Catalysed by branched-chain amino acid aminotransferase: LentiSH36_00641, ilvE (LentiSH36_02675), LentiSH36_02909.
6) New starting compound: 2-Oxobutanoate <=> (S)-2-Aceto-2-hydroxybutanoate. Pyruvate + 2-Oxobutanoate <=> (S)-2-Aceto-2-hydroxybutanoate + CO2 (R08648, EC 2.2.1.6). Catalysed by acetolactate synthase I/II/III large subunit: ilvI2, LentiSH36_02670; acetolactate synthase I/III small subunit: ilvH.
7) (S)-2-Aceto-2-hydroxybutanoate <=> (R)-3-Hydroxy-3-methyl-2-oxopentanoate (R05069, EC 1.1.1.86). Catalysed by ketol-acid reductoisomerase: ilvC.
8) (R)-3-Hydroxy-3-methyl-2-oxopentanoate => (R)-2,3-Dihydroxy-3-methylpentanoate. (R)-2,3-Dihydroxy-3-methylpentanoate + NADP+ <=> (R)-3-Hydroxy-3-methyl-2-oxopentanoate + NADPH + H+ (R05068, EC 1.1.1.86). Catalysed by ketol-acid reductoisomerase: ilvC.
9) (R)-2,3-Dihydroxy-3-methylpentanoate <=> (S)-3-Methyl-2-oxopentanoic acid. (R)-2,3-Dihydroxy-3-methylpentanoate <=> (S)-3-Methyl-2-oxopentanoic acid + H2O (R05070, EC 4.2.1.9). Catalysed by dihydroxy-acid dehydratase: livD_1, livD_2.
10) (S)-3-Methyl-2-oxopentanoic acid <=> L-Isoleucine. L-Isoleucine + 2-Oxoglutarate <=> (S)-3-Methyl-2-oxopentanoic acid + L-Glutamate (R02199, EC 2.6.1.42). Catalysed by branched-chain amino acid aminotransferase: LentiSH36_00641, ilvE, LentiSH36_02909.

De novo purine biosynthesis, PRPP + glutamine => IMP (module M00048, complete in this genome)
1) 5-Phospho-alpha-D-ribose 1-diphosphate + L-Glutamine <=> 5-Phosphoribosylamine. 5-Phosphoribosylamine + Diphosphate + L-Glutamate <=> L-Glutamine + 5-Phospho-alpha-D-ribose 1-diphosphate + H2O (R01072, EC 2.4.2.14). Catalysed by amidophosphoribosyltransferase: LentiSH36_01479.
2) 5-Phosphoribosylamine <=> 5'-Phosphoribosylglycinamide. ATP + 5-Phosphoribosylamine + Glycine <=> ADP + Orthophosphate + 5'-Phosphoribosylglycinamide (R04144, EC 6.3.4.13). Catalysed by phosphoribosylamine---glycine ligase: purD (LentiSH36_00469).
3) 5'-Phosphoribosylglycinamide <=> 5'-Phosphoribosyl-N-formylglycinamide. 10-Formyltetrahydrofolate + 5'-Phosphoribosylglycinamide <=> Tetrahydrofolate + 5'-Phosphoribosyl-N-formylglycinamide (R04325, EC 2.1.2.2). Catalysed by phosphoribosylglycinamide formyltransferase 1: purN_1 (LentiSH36_01090).
4) 5'-Phosphoribosyl-N-formylglycinamide <=> 2-(Formamido)-N1-(5'-phosphoribosyl)acetamidine. ATP + 5'-Phosphoribosyl-N-formylglycinamide + L-Glutamine + H2O <=> ADP + Orthophosphate + 2-(Formamido)-N1-(5'-phosphoribosyl)acetamidine + L-Glutamate (R04463, EC 6.3.5.3). Catalysed by phosphoribosylformylglycinamidine synthase subunit PurS: purS (LentiSH36_01099); phosphoribosylformylglycinamidine synthase subunit PurQ / glutaminase: purQ (LentiSH36_01101); phosphoribosylformylglycinamidine synthase subunit PurL: purL (LentiSH36_01137).
5) 2-(Formamido)-N1-(5'-phosphoribosyl)acetamidine <=> Aminoimidazole ribotide. ATP + 2-(Formamido)-N1-(5'-phosphoribosyl)acetamidine <=> ADP + Orthophosphate + Aminoimidazole ribotide (R04208, EC 6.3.3.1). Catalysed by phosphoribosylformylglycinamidine cyclo-ligase: purM (LentiSH36_01089).
